One subsystem of Path2Models BMID000000142367, a genome-scale metabolic model of Escherichia coli O18:K1:H7 (strain IHE3034 / ExPEC): 35 reactions and 44 genes.
The model assigns no subsystems; reactions are grouped by the KEGG pathway of their KEGG reaction, so a group may be only a fragment of its pathway. Arrows are two-way because the pipeline did not curate directions.

- bis(beta-glucosyluronate)bilirubin + 2 H2O + 3 AH2 ⇌ 2 D-glucopyranuronate + 3 an oxidized electron acceptor + D-Urobilinogen in the intracellular. Bilirubin beta-diglucuronide glucuronosohydrolase (EC 1.-.-.-, 3.2.1.31), encoded by ECOK1_1735.
- H2O + heme b + Farnesyl diphosphate ⇌ diphosphate(3-) + ferroheme o in the intracellular. protoheme IX farnesyltransferase (EC 2.5.1.-), encoded by ECOK1_0408 or MetaCyc_GI9T_408_MONOMER.
- ATP + L-glutamate + tRNA(Glu) ⇌ diphosphate(3-) + AMP + L-glutamyl-tRNA(Glu) in the intracellular. L-glutamate:tRNA(Glu) ligase (AMP-forming) (EC 6.1.1.17, 6.1.1.24), encoded by ECOK1_2714 or MetaCyc_GI9T_2714_MONOMER.
- H(+) + NADPH + L-glutamyl-tRNA(Glu) ⇌ (S)-4-amino-5-oxopentanoic acid zwitterion + NADP(+) + tRNA(Glu) in the intracellular. L-glutamate-semialdehyde: NADP+ oxidoreductase(L-glutamyl-tRNA(Glu)-forming) (EC 1.2.1.70), encoded by ECOK1_1363 or MetaCyc_GI9T_1363_MONOMER.
- 5-aminolevulinate ⇌ (S)-4-amino-5-oxopentanoic acid zwitterion in the intracellular. (S)-4-Amino-5-oxopentanoate 4,5-aminomutase (EC 5.4.3.8), encoded by ECOK1_0157 or MetaCyc_GI9T_157_MONOMER.
- H(+) + GTP + adenosylcobinamide phosphate(1-) ⇌ diphosphate(3-) + adenosylcobinamide-GDP in the intracellular. R05222 (EC 2.7.7.62), encoded by ECOK1_2192.
- H(+) + GMP(3-) + adenosylcobalamin ⇌ adenosylcobinamide-GDP + alpha-ribazole in the intracellular. R05223 (EC 2.7.8.26), encoded by ECOK1_2191 or MetaCyc_GI9T_2191_MONOMER.
- alpha-ribazole + phosphate ⇌ alpha-ribazole 5'-phosphate(2-) + H2O in the intracellular. R04594 (EC 3.1.3.73), encoded by ECOK1_0648 or MetaCyc_GI9T_648_MONOMER.
- H(+) + alpha-ribazole 5'-phosphate(2-) + nicotinate ⇌ 5,6-dimethylbenzimidazole + nicotinate beta-D-ribonucleotide in the intracellular. Nicotinate-nucleotide:dimethylbenzimidazole phospho-D-ribosyltransferase (EC 2.4.2.21), encoded by ECOK1_2190 or MetaCyc_GI9T_2190_MONOMER.
- 2 H(+) + heme b ⇌ Fe(2+) + Protoporphyrin in the intracellular. protoheme ferro-lyase (protoporphyrin-forming) (EC 4.99.1.1), encoded by ECOK1_0458 or MetaCyc_GI9T_457_MONOMER.
- 4 H(+) + 4 Fe(2+) + dioxygen ⇌ 4 Fe(3+) + 2 H2O in the intracellular. Fe(II):oxygen oxidoreductase (EC 1.16.3.1), encoded by ECOK1_2022 or MetaCyc_GI9T_2022_MONOMER.
- H(+) + 2 H(+) + siroheme ⇌ Fe(2+) + sirohydrochlorin in the intracellular. S-Adenosyl-L-methionine:uroporphyrin-III C-methyltransferase (EC 4.99.1.4), encoded by ECOK1_3787.
- H(+) + NADH(2-) + sirohydrochlorin ⇌ NAD(+) + dihydrosirohydrochlorin in the intracellular. S-Adenosyl-L-methionine:uroporphyrin-III C-methyltransferase (EC 1.3.1.76, 2.1.1.107), encoded by ECOK1_3787.
- H(+) + 2 S-adenosyl-L-homocysteine + dihydrosirohydrochlorin ⇌ 2 S-adenosyl-L-methionine + uroporphyrinogen III(8-) in the intracellular. S-adenosyl-L-methionine:uroporphyrin-III C-methyltransferase (EC 2.1.1.107), encoded by ECOK1_3787 or ECOK1_4250.
- 2 CO(2) + 2 5'-deoxyadenosine + protoporphyrinogen(2-) + 2 L-methionine zwitterion ⇌ 2 S-adenosyl-L-methionine + coproporphyrinogen III(4-) in the intracellular. coproporphyrinogen-III:S-adenosyl-L-methionine oxidoreductase(decarboxylating) (EC 1.3.99.22), encoded by ECOK1_3343 or ECOK1_3941 or ECOK1_4338 or ECOK1_2751 or MetaCyc_GI9T_3630_MONOMER or MetaCyc_GI9T_3341_MONOMER or MetaCyc_GI9T_4336_MONOMER.
- H(+) + precorrin-5(8-) + S-adenosyl-L-homocysteine ⇌ precorrin-4(8-) + S-adenosyl-L-methionine in the intracellular. S-adenosyl-L-methionine:precorrin-4 C11 methyltransferase (EC 2.1.1.133), no gene assigned.
- 2 H(+) + dioxygen + coproporphyrinogen III(4-) ⇌ 2 CO(2) + 2 H2O + protoporphyrinogen(2-) in the intracellular. Coproporphyrinogen:oxygen oxidoreductase(decarboxylating) (EC 1.3.3.3), encoded by ECOK1_2751 or ECOK1_3343 or ECOK1_3941 or ECOK1_4338 or MetaCyc_GI9T_2751_MONOMER.
- 4 H(+) + uroporphyrinogen III(8-) ⇌ 4 CO(2) + coproporphyrinogen III(4-) in the intracellular. Uroporphyrinogen-III carboxy-lyase (EC 4.1.1.37), encoded by ECOK1_4473 or MetaCyc_GI9T_4471_MONOMER.
- 4 H(+) + uroporphyrinogen I ⇌ 4 CO(2) + coproporphyrinogen I in the intracellular. Uroporphyrinogen I carboxy-lyase (EC 4.1.1.37), encoded by ECOK1_4473 or MetaCyc_GI9T_4471_MONOMER.
- Protoporphyrin + 3 Menaquinol ⇌ protoporphyrinogen(2-) + 3 Menaquinone in the intracellular. protoporphyrinogen IX:menaquinone oxidoreductase (EC 1.3.5.3), encoded by ECOK1_4319.
- 3 hydrogen peroxide + Protoporphyrin ⇌ protoporphyrinogen(2-) + 3 dioxygen in the intracellular. protoporphyrinogen-IX:oxygen oxidoreductase (EC 1.3.3.4), encoded by ECOK1_4319 or MetaCyc_GI9T_4247_MONOMER or MetaCyc_GI9T_4317_MONOMER.
- H2O + uroporphyrinogen III(8-) ⇌ preuroporphyrinogen(8-) in the intracellular. Hydroxymethylbilane hydro-lyase(cyclizing) (EC 4.2.1.75), encoded by ECOK1_4251.
- H2O + 4 porphobilinogen(1-) ⇌ 4 NH4(+) + preuroporphyrinogen(8-) in the intracellular. porphobilinogen:(4-[2-carboxyethyl]-3-[carboxymethyl]pyrrol-2-yl)methyltransferase (hydrolysing) (EC 2.5.1.61, 4.2.1.24, 4.3.1.8), encoded by ECOK1_4252.
- H(+) + 2 H2O + NAD(+) + 2 cob(II)alamin ⇌ 2 H(+) + NADH(2-) + 2 hydroxocobalamin in the intracellular. NADH:cob(III)alamine oxidoreductase (EC 1.16.1.3), encoded by ECOK1_4313.
- H(+) + 2 H2O + porphobilinogen(1-) ⇌ 2 5-aminolevulinate in the intracellular. 5-aminolevulinate hydro-lyase (adding 5-aminolevulinate and cyclizing; porphobilinogen-forming) (EC 4.2.1.24), encoded by ECOK1_0351 or MetaCyc_GI9T_351_MONOMER.
- H(+) + ATP + Cob(I)yrinate a,c diamide ⇌ adenosylcob(III)yrinate a,c-diamide + triphosphate(4-) in the intracellular. ATP:cob(I)yrinic acid-a,c-diamide Cobeta-adenosyltransferase (EC 2.5.1.17), encoded by ECOK1_1483.
- 4 H(+) + 4 ADP + adenosylcobyrate + 4 L-glutamate + 4 phosphate ⇌ adenosylcob(III)yrinate a,c-diamide + 4 H2O + 4 ATP + 4 L-glutamine zwitterion in the intracellular. R05225 (EC 6.3.5.10), no gene assigned.
- 2 H2O + 2 ATP + 2 L-glutamine zwitterion + hydrogenobyrinate ⇌ 2 H(+) + 2 ADP + 2 L-glutamate + 2 phosphate + hydrogenobyrinate a,c-diamide in the intracellular. R05224 (EC 6.3.5.9), no gene assigned.
- H2O + ATP + Co(2+) + hydrogenobyrinate a,c-diamide ⇌ 3 H(+) + ADP + phosphate + cob(II)yrinic acid a,c diamide(4-) in the intracellular. hydrogenobyrinic-acid-a,c-diamide:cobalt cobalt-ligase (ADP-forming) (EC 6.6.1.2), no gene assigned.
- H(+) + cob(I)inamide + ATP ⇌ triphosphate(4-) + adenosylcobinamide in the intracellular. ATP:cobinamide Cobeta-adenosyltransferase (EC 2.5.1.17), encoded by ECOK1_1483 or MetaCyc_GI9T_1483_MONOMER or MetaCyc_GI9T_2765_MONOMER.
- H(+) + ADP + adenosylcobinamide phosphate(1-) ⇌ ATP + adenosylcobinamide in the intracellular. R05221 (EC 2.7.1.156), encoded by ECOK1_2192.
- H(+) + GTP + adenosylcobinamide ⇌ H(+) + GDP(2-) + adenosylcobinamide phosphate(1-) in the intracellular. R06558 (EC 2.7.1.156), encoded by ECOK1_2192.
- H(+) + ADP + adenosylcobinamide phosphate(1-) + phosphate ⇌ (R)-1-ammoniopropan-2-yl phosphate(1-) + ATP + adenosylcobyrate in the intracellular. adenosylcobyric acid:(R)-1-aminopropan-2-yl phosphate ligase (EC 6.3.1.10), no gene assigned.
- H(+) + ATP + cob(I)alamin ⇌ triphosphate(4-) + adenosylcobalamin in the intracellular. ATP:cob(I)alamin Co-beta-adenosyltransferase (EC 2.5.1.17), encoded by ECOK1_2765 or MetaCyc_GI9T_1483_MONOMER or MetaCyc_GI9T_2765_MONOMER.
- H(+) + precorrin-8X(7-) ⇌ hydrogenobyrinate in the intracellular. Precorrin 8X 11,12-methylmutase (EC 5.4.1.2), no gene assigned.

Genes: ECOK1_3343, ECOK1_3941, ECOK1_4338, ECOK1_2751, MetaCyc_GI9T_3630_MONOMER, MetaCyc_GI9T_3341_MONOMER, MetaCyc_GI9T_4336_MONOMER, ECOK1_4313, MetaCyc_GI9T_2751_MONOMER, ECOK1_1735, ECOK1_0408, MetaCyc_GI9T_408_MONOMER, ECOK1_0458, MetaCyc_GI9T_457_MONOMER, ECOK1_2022, MetaCyc_GI9T_2022_MONOMER, ECOK1_4473, MetaCyc_GI9T_4471_MONOMER, ECOK1_4251, ECOK1_3787, ECOK1_4250, ECOK1_4252, ECOK1_0351, MetaCyc_GI9T_351_MONOMER, ECOK1_0157, MetaCyc_GI9T_157_MONOMER, ECOK1_1363, MetaCyc_GI9T_1363_MONOMER, ECOK1_2714, MetaCyc_GI9T_2714_MONOMER, ECOK1_1483, MetaCyc_GI9T_1483_MONOMER, MetaCyc_GI9T_2765_MONOMER, ECOK1_2192, ECOK1_2765, ECOK1_2191, MetaCyc_GI9T_2191_MONOMER, ECOK1_0648, MetaCyc_GI9T_648_MONOMER, ECOK1_2190, MetaCyc_GI9T_2190_MONOMER, ECOK1_4319, MetaCyc_GI9T_4247_MONOMER, MetaCyc_GI9T_4317_MONOMER

Subsystem: Porphyrin and chlorophyll metabolism